One subsystem of Path2Models BMID000000140694, a genome-scale metabolic model of Gemmatimonas aurantiaca (strain T-27 / DSM 14586 / JCM 11422 / NBRC 100505): 11 reactions and 11 genes.
The model assigns no subsystems; reactions are grouped by the KEGG pathway of their KEGG reaction, so a group may be only a fragment of its pathway. Arrows are two-way because the pipeline did not curate directions.

- H(+) + ATP + flavin mononucleotide ⇌ diphosphate(3-) + FAD in the intracellular. ATP:FMN adenylyltransferase (EC 2.7.7.2), encoded by GAU_1559 or MetaCyc_GI3W_1581_MONOMER.
- 3 H2O + GTP ⇌ 2 H(+) + diphosphate(3-) + formate + 2,5-diamino-4-hydroxy-6-(5-phosphonatoribosylamino)pyrimidine(3-) in the intracellular. GTP 7,8-8,9-dihydrolase (diphosphate-forming) (EC 3.5.4.25), encoded by GAU_1473 or MetaCyc_GI3W_1493_MONOMER.
- H(+) + H2O + 2,5-diamino-4-hydroxy-6-(5-phosphonatoribosylamino)pyrimidine(3-) ⇌ NH4(+) + 5-amino-6-(5-phospho-D-ribosylamino)uracil in the intracellular. 2,5-Diamino-6-hydroxy-4-(5-phosphoribosylamino)-pyrimidine 2-aminohydrolase (EC 3.5.4.26), encoded by GAU_1471 or MetaCyc_GI3W_1491_MONOMER.
- H(+) + 5-amino-6-(5-phospho-D-ribosylamino)uracil + NADPH ⇌ 5-amino-6-(5-phospho-D-ribitylamino)uracil + NADP(+) in the intracellular. 5-amino-6-(5-phosphoribitylamino)uracil:NADP+ 1'-oxidoreductase (EC 1.1.1.193), encoded by GAU_1471 or MetaCyc_GI3W_1491_MONOMER or MetaCyc_GI3W_2733_MONOMER.
- 5-amino-6-(D-ribitylamino)uracil + phosphate ⇌ 5-amino-6-(5-phospho-D-ribitylamino)uracil + H2O in the intracellular. R07280 (EC 3.1.3.-), no gene assigned.
- 2 H(+) + flavin mononucleotide + NADPH ⇌ FMNH2 + NADP(+) in the intracellular. FMNH2:NADP+ oxidoreductase (EC 1.5.1.-, 1.5.1.29, 1.5.1.38, 1.5.1.39), no gene assigned.
- H(+) + 1-deoxy-L-glycero-tetrulose 4-phosphate + formate ⇌ D-ribulose 5-phosphate(2-) in the intracellular. D-ribulose 5-phosphate formate-lyase (L-3,4-dihydroxybutan-2-one 4-phosphate-forming) (EC 4.1.99.12), encoded by GAU_1473 or MetaCyc_GI3W_1493_MONOMER.
- H(+) + flavin mononucleotide + ADP ⇌ riboflavin + ATP in the intracellular. ATP:riboflavin 5'-phosphotransferase (EC 2.7.1.26), encoded by GAU_1559 or MetaCyc_GI3W_1581_MONOMER.
- H(+) + riboflavin + 5-amino-6-(D-ribitylamino)uracil ⇌ H(+) + 2 6,7-dimethyl-8-(1-D-ribityl)lumazine in the intracellular. 6,7-Dimethyl-8-(1-D-ribityl)lumazine:6,7-dimethyl-8-(1-D-ribityl)lumazine 2,3-butanediyltransferase (EC 2.5.1.9), encoded by GAU_1472 or MetaCyc_GI3W_1492_MONOMER or MetaCyc_GI3W_1494_MONOMER.
- H(+) + 6,7-dimethyl-8-(1-D-ribityl)lumazine + 2 H2O + phosphate ⇌ H(+) + 1-deoxy-L-glycero-tetrulose 4-phosphate + 5-amino-6-(D-ribitylamino)uracil in the intracellular. 5-amino-6-(D-ribitylamino)uracil butanedionetransferase (EC 2.5.1.78, 2.5.1.9), encoded by GAU_1474 or MetaCyc_GI3W_1494_MONOMER.
- H(+) + CDP + flavin mononucleotide ⇌ riboflavin + CTP(3-) in the intracellular. CTP:riboflavin 5'-phosphotransferase (EC 2.7.1.161), encoded by GAU_1559.

Genes: GAU_1473, MetaCyc_GI3W_1493_MONOMER, GAU_1559, MetaCyc_GI3W_1581_MONOMER, GAU_1471, MetaCyc_GI3W_1491_MONOMER, MetaCyc_GI3W_2733_MONOMER, GAU_1474, MetaCyc_GI3W_1494_MONOMER, GAU_1472, MetaCyc_GI3W_1492_MONOMER

Subsystem: Riboflavin metabolism